AGORA2 Escherichia coli H591: Glycine, serine, alanine, and threonine metabolism
Organism: Escherichia coli H591
22 reactions and 38 genes.

- ammonioacetone + H2O + O2 => Hydrogen peroxide + methylglyoxal + Ammonium in the cytosol. Aminoacetone:Oxygen Oxidoreductase (Deaminating) (Flavin-Containing) (EC 1.4.3.21, 1.4.3.4, 1.4.3.6), encoded by ECPG_RS16355. Rhea 28189; KEGG R02529; MetaNetX MNXR95149.
- L-aspartate + ATP => 4-Phospho-L-aspartate + ADP in the cytosol. aspartate kinase, irreversible, encoded by 656408.3.4426.peg or 656408.3.4512.peg or 656408.3.4949.peg.
- L-Aspartate 4-semialdehyde + NADP+ + phosphate <=> 4-Phospho-L-aspartate + H+ + NADPH in the cytosol. aspartate-semialdehyde dehydrogenase (EC 1.2.1.11), encoded by 656408.3.2565_2.peg or 656408.3.3855_2.peg. MetaNetX MNXR832.
- Choline + NAD+ => betaine aldehyde + H+ + NADH in the cytosol. choline dehydrogenase (EC 1.1.1.-, 1.1.1.1), encoded by ECPG_RS21975 or (ECPG_RS21880 or ECPG_RS05280 or ECPG_RS17225 or WP_001406584.1 or WP_000855625.1 or ECPG_RS15920 or ECPG_RS01840). Rhea 33054; KEGG R08557; MetaNetX MNXR96697.
- betaine aldehyde + H2O + NAD+ => glycine betaine + 2 H+ + NADH in the cytosol. betaine-aldehyde dehydrogenase (EC 1.2.1.8), encoded by ECPG_RS21970. Rhea 15308; KEGG R02565; MetaNetX MNXR96237.
- betaine aldehyde + H2O + NADP+ => glycine betaine + 2 H+ + NADPH in the cytosol. betaine-aldehyde dehydrogenase (EC 1.2.1.8), encoded by ECPG_RS21970. Rhea 30070; KEGG R02566; MetaNetX MNXR96238.
- L-homoserine + NAD+ <=> L-Aspartate 4-semialdehyde + H+ + NADH in the cytosol. homoserine dehydrogenase (NADH) (EC 1.1.1.3), encoded by 656408.3.4426_1.peg or 656408.3.4949_1.peg. MetaNetX MNXR3044.
- L-homoserine + NADP+ <=> L-Aspartate 4-semialdehyde + H+ + NADPH in the cytosol. homoserine dehydrogenase (NADPH) (EC 1.1.1.3), encoded by 656408.3.4426.peg or 656408.3.4949.peg. MetaNetX MNXR3045.
- ATP + L-homoserine => ADP + H+ + O-phosphonato-L-homoserine(2-) in the cytosol. homoserine kinase (EC 2.7.1.39), encoded by 656408.3.4950_6.peg. Rhea 13988; KEGG R01771; MetaNetX MNXR100737.
- H2O + O-phosphonato-L-homoserine(2-) => phosphate + L-threonine in the cytosol. Threonine Synthase (EC 4.2.3.1), encoded by 656408.3.4951.peg. KEGG R01466; MetaNetX MNXR104846.
- L-threonine => Acetaldehyde + Glycine in the cytosol. Threonine aldolase, encoded by 656408.3.927.peg.
- Glycine + H+ + Lipoylprotein => S-Aminomethyldihydrolipoylprotein + CO2 in the cytosol. glycine-cleavage complex (EC 1.4.4.2), encoded by ECPG_RS08885. MetaNetX MNXR55549.
- S-Aminomethyldihydrolipoylprotein + 5,6,7,8-Tetrahydrofolate => Dihydrolipolprotein + 5,10-Methylenetetrahydrofolate + Ammonium in the cytosol. glycine cleavage complex (EC 2.1.2.10), encoded by (ECPG_RS08880 and ECPG_RS08875) or (WP_001028614.1 or WP_000173474.1 or ECPG_RS10750). MetaNetX MNXR82977.
- Dihydrolipolprotein + NAD+ => H+ + Lipoylprotein + NADH in the cytosol. glycine-cleavage complex (EC 1.8.1.4), encoded by ECPG_RS00515 or (ECPG_RS08885 and ECPG_RS08880) or (unknown gene and ECPG_RS08880 and unknown gene). MetaNetX MNXR2572.
- L-serine + 5,6,7,8-Tetrahydrofolate <=> Glycine + H2O + 5,10-Methylenetetrahydrofolate in the cytosol. Glycine Hydroxymethyltransferase, Reversible (EC 2.1.2.1), encoded by 656408.3.2844.peg. Rhea 15484; KEGG R00945; MetaNetX MNXR100142.
- Acetyl-CoA + Glycine <=> L-2-amino-3-oxobutanoic acid + CoA in the cytosol. glycine C-acetyltransferase (EC 2.3.1.29), encoded by 656408.3.3377_5.peg or 656408.3.4071_4.peg. MetaNetX MNXR69171.
- NAD+ + L-threonine => L-2-amino-3-oxobutanoic acid + H+ + NADH in the cytosol. L-threonine dehydrogenase (EC 1.1.1.103), encoded by 656408.3.4070.peg. MetaNetX MNXR69968.
- L-threonine => 2-Oxobutanoate + Ammonium in the cytosol. L-Threonine Deaminase (EC 4.3.1.19), encoded by 656408.3.3536_2.peg or 656408.3.4234_3.peg. KEGG R00996; MetaNetX MNXR104714.
- H2O + H+ + O-Carbamoyl-L-serine <=> CO2 + 2 Ammonium + Pyruvate in the cytosol. O-carbamoyl-L-serine ammonia-lyase (decarboxylating; pyruvate-forming), encoded by WP_000626410.1.
- 3-phosphonatooxypyruvate(3-) + L-glutamate => 2-Oxoglutarate + O-Phospho-L-serine in the cytosol. Phosphoserine Transaminase (EC 2.6.1.52), encoded by 656408.3.969_2.peg. Rhea 14332; KEGG R04173; MetaNetX MNXR103225.
- H2O + O-Phospho-L-serine => phosphate + L-serine in the cytosol. Phosphoserine Phosphatase (L-Serine) (EC 3.1.3.3), encoded by 656408.3.4930_4.peg. Rhea 21211; KEGG R00582; MetaNetX MNXR103260.
- D-serine => Ammonium + Pyruvate in the cytosol. d_Serine deaminase (EC 4.3.1.18), encoded by WP_000426402.1 or ECPG_RS11360. MetaNetX MNXR84189.